R_gnavus (DriesClose/Validation-PaRMMoSaHN): tetracenomycin C biosynthesis
Organism: an organism or community that the file does not name
3 reactions and 3 genes.

1. malonyl-CoA carboxy-lyase (acetyl-CoA-forming) (rxn00174_c0), EC 4.1.1.9
   H+ + Malonyl-CoA -> CO2 + Acetyl-CoA  (cytosol)
   Genes: BPNJPA_01105

2. Methylmalonyl-CoA carboxy-lyase (rxn03674_c0), EC 4.1.1.9
   Methylmalonyl-CoA -> CO2 + Propionyl-CoA  (cytosol)
   Genes: BPNJPA_01105

3. methylmalonyl-CoA carboxy-lyase (rxn15539_c0), EC 4.1.1.9
   H+ + L-methylmalonyl-CoA -> CO2 + Propionyl-CoA  (cytosol)
   Genes: (BPNJPA_01105 or BPNJPA_07110) and BPNJPA_07125